iMLTC806cdf (csbl/Jenior_CdifficileGENRE_2021): Transport of unknown mechanism
Organism: an organism or community that the file does not name
34 reactions.

reaction | equation | compartment | EC | gene rule | PMID
Trans_mevR: (R)-mevalonate transport | (R)-mevalonate [extracellular] ⇌ (R)-mevalonate [cytosol] | several | - | - | -
Trans_xyld: D-xylose import | D-xylose [extracellular] → D-xylose [cytosol] | several | - | - | -
Trans_isobuta: Isobutyric acid transport | isobutyric acid [cytosol] → isobutyric acid [extracellular] | several | - | - | -
Trans_fe: Ferrous iron transport | Fe2+ [extracellular] → Fe2+ [cytosol] | several | - | - | -
Trans_ival: Isovalerate transport | Isovalerate [cytosol] → Isovalerate [extracellular] | several | - | - | -
Trans_4s45dhp23do: (4S)-4,5-dihydroxypentan-2,3-dione transporter | (4S)-4,5-dihydroxypentan-2,3-dione [cytosol] → (4S)-4,5-dihydroxypentan-2,3-dione [extracellular] | several | - | - | -
Trans_h: H+ Transport | H+ [extracellular] ⇌ H+ [cytosol] | several | - | - | -
Trans_23dhbz: 2,3-dihydroxybenzoate Transporter | 2,3-dihydroxybenzoate [cytosol] → 2,3-dihydroxybenzoate [extracellular] | several | - | - | -
Trans_hoam: Hydroxylamine transporter | Hydroxylamine [extracellular] → Hydroxylamine [cytosol] | several | - | - | -
Trans_escul: Esculin transport | esculin [extracellular] → esculin [cytosol] | several | - | - | -
Trans_23diap: 2,3-diaminopropanoate transporter | 2,3-diaminopropanoate [extracellular] → 2,3-diaminopropanoate [cytosol] | several | - | - | -
Trans_pyin: Pyridoxine Transport | pyridoxine [extracellular] ⇌ pyridoxine [cytosol] | several | - | - | -
Trans_escut: Esculetin transport | esculetin [cytosol] → esculetin [extracellular] | several | - | - | -
Trans_2aepat: (2-aminoethyl)phosphonate transporter | (2-aminoethyl)phosphonate [extracellular] → (2-aminoethyl)phosphonate [cytosol] | several | - | - | -
Trans_bio: Biotin transport | biotin [extracellular] → biotin [cytosol] | several | - | - | -
Trans_pntoR: (R)-pantothenate transport | (R)-pantothenate [extracellular] ⇌ (R)-pantothenate [cytosol] | several | - | - | -
Trans_cdpg: CDP-glycerol:poly(glycerophosphate) glycerophosphotransferase | CDP-glycerol [extracellular] → CDP-glycerol [cytosol] | several | - | - | -
Trans_ibtol: isobutanol transport | isobutanol [cytosol] → isobutanol [extracellular] | several | - | - | -
Trans_cobalt2: cobalt transporter | Co2+ [extracellular] → Co2+ [cytosol] | several | - | - | -
Trans_glyo: glycerol transport | glycerol [extracellular] ⇌ glycerol [cytosol] | several | - | - | -
Trans_2mbut: 2-Methylbutyric acid transport | 2-Methylbutyric acid [cytosol] → 2-Methylbutyric acid [extracellular] | several | - | - | -
Trans_actid: Acetamide transport | Acetamide [cytosol] → Acetamide [extracellular] | several | - | - | -
Trans_nac: nicotinate transporter | nicotinate [extracellular] → nicotinate [cytosol] | several | - | - | -
Trans_etoa: ethanolamine transporter | ethanolamine [extracellular] → ethanolamine [cytosol] | several | - | - | -
Trans_5apn: 5-aminopentanoate transport | 5-aminopentanoate [cytosol] → 5-aminopentanoate [extracellular] | several | - | - | -
Trans_dethio: dethiobiotin transport | dethiobiotin [extracellular] → dethiobiotin [cytosol] | several | - | - | -
Trans_thm: thiamin transport | thiamin [extracellular] ⇌ thiamin [cytosol] | several | - | - | -
Trans_4abz: p-Aminobenzoic acid transport | 4-aminobenzoate [extracellular] → 4-aminobenzoate [cytosol] | several | - | - | -
Trans_4mpo: 4-methylphenol | 4-methylphenol [cytosol] → 4-methylphenol [extracellular] | several | - | - | -
Trans_pi3: phosphate passive transporter | phosphate [extracellular] ⇌ phosphate [cytosol] | several | - | - | -
Trans_isocap: Isocaproate transport | Isocaproate [cytosol] → Isocaproate [extracellular] | several | - | - | -
Trans_nh: ammonia transport | ammonia [extracellular] ⇌ ammonia [cytosol] | several | - | - | -
Trans_ncam: nicotinamide transport | nicotinamide [extracellular] → nicotinamide [cytosol] | several | - | - | -
Trans_tmam: trimethylamine transport | trimethylamine [extracellular] ⇌ trimethylamine [cytosol] | several | - | - | -